Reactions with no subsystem in Shewanella sp. S7 (part 1 of 3)
Subsystem of Shewanella_sp__S7_bc7__testmultiplegenomes_RAST_fbamodel_SEED_model (TheMEMOLab/SalmonMicrobialGenomeAtlas_SMGA), a genome-scale metabolic model of Shewanella sp. S7. It holds 300 reactions and 239 genes.

1. succinate dehyrdogenase
   FADH2 + Ubiquinone-8 → FAD + H+ + Ubiquinol-8  (cytosol_0)
   Genes: Shewanella_sp._S7_bc7__testmultiplegenomes.RAST.CDS.613 or Shewanella_sp._S7_bc7__testmultiplegenomes.RAST.CDS.612

2. D glucose 6 phosphate aldose ketose isomerase, EC 5.3.1.9
   D-glucose-6-phosphate ⇌ D-fructose-6-phosphate  (cytosol_0)
   Genes: Shewanella_sp._S7_bc7__testmultiplegenomes.RAST.CDS.3758

3. 3-Hydroxy-2-methylpropanoate:NAD+ oxidoreductase, EC 1.1.1.31
   NAD + 3-Hydroxyisobutyrate ⇌ NADH + H+ + 3-Oxo-2-methylpropanoate  (cytosol_0)
   Genes: (Shewanella_sp._S7_bc7__testmultiplegenomes.RAST.CDS.2614 or Shewanella_sp._S7_bc7__testmultiplegenomes.RAST.CDS.914) or Shewanella_sp._S7_bc7__testmultiplegenomes.RAST.CDS.4152

4. 2-Methyl-3-oxopropanoate:NAD+ oxidoreductase (CoA-propanoylating), EC 1.2.1.27
   NAD + CoA + 3-Oxo-2-methylpropanoate ⇌ NADH + CO2 + Propionyl-CoA  (cytosol_0)
   Genes: Shewanella_sp._S7_bc7__testmultiplegenomes.RAST.CDS.4148

5. Dihydrolipoamide:NAD+ oxidoreductase, EC 1.8.1.4
   NAD + Dihydrolipoamide ⇌ NADH + H+ + Lipoamide  (cytosol_0)
   Genes: Shewanella_sp._S7_bc7__testmultiplegenomes.RAST.CDS.2046 or Shewanella_sp._S7_bc7__testmultiplegenomes.RAST.CDS.2046

6. protein dithiol NADP plus oxidoreductase, EC 1.8.1.8
   NADP + Protein dithiol ⇌ NADPH + H+ + Protein disulfide  (cytosol_0)
   Genes: Shewanella_sp._S7_bc7__testmultiplegenomes.RAST.CDS.3218

7. Ferredoxin:NADP+ oxidoreductase, EC 1.18.1.2
   NADP + H+ + Reducedferredoxin → NADPH + Oxidizedferredoxin  (cytosol_0)
   Genes: Shewanella_sp._S7_bc7__testmultiplegenomes.RAST.CDS.1809

8. hydrogen ferredoxin oxidoreductase, EC 1.12.7.2, 1.12.99.-
   2 H+ + 2 Reducedferredoxin ⇌ 2 Oxidizedferredoxin + H2  (cytosol_0)
   Genes: Shewanella_sp._S7_bc7__testmultiplegenomes.RAST.CDS.3749 or Shewanella_sp._S7_bc7__testmultiplegenomes.RAST.CDS.2162 or Shewanella_sp._S7_bc7__testmultiplegenomes.RAST.CDS.1548 or Shewanella_sp._S7_bc7__testmultiplegenomes.RAST.CDS.1549

9. FACOAL160(ISO), EC 6.2.1.3
   ATP + CoA + fa6 → PPi + AMP + fa6coa  (cytosol_0)
   Genes: Shewanella_sp._S7_bc7__testmultiplegenomes.RAST.CDS.3668 or Shewanella_sp._S7_bc7__testmultiplegenomes.RAST.CDS.2666 or Shewanella_sp._S7_bc7__testmultiplegenomes.RAST.CDS.2973 or Shewanella_sp._S7_bc7__testmultiplegenomes.RAST.CDS.4511 or Shewanella_sp._S7_bc7__testmultiplegenomes.RAST.CDS.771

10. isohexadecanoyl-glycerol-3-phosphate O-acyltransferase, EC 2.3.1.15
   Glycerol-3-phosphate + fa6coa → CoA + 1-isohexadecanoyl-sn-glycerol 3-phosphate  (cytosol_0)
   Genes: Shewanella_sp._S7_bc7__testmultiplegenomes.RAST.CDS.2365

11. Acyl carrier protein acetyltransferase
   CoA + Myristoyl-ACP ⇌ Myristoyl-CoA + ACP  (cytosol_0)
   Genes: Shewanella_sp._S7_bc7__testmultiplegenomes.RAST.CDS.4358

12. myristoyl CoA hydrolase, EC 3.1.2.2
   H2O + Myristoyl-CoA → CoA + H+ + Myristic acid  (cytosol_0)
   Genes: Shewanella_sp._S7_bc7__testmultiplegenomes.RAST.CDS.971

13. Lysophospholipase L2 (2-acylglycerophosphoethanolamine, n-C14:0), EC 3.1.1.5
   H2O + 2-Acyl-sn-glycero-3-phosphoethanolamine tetradecanoyl ⇌ H+ + Glycerophosphoethanolamine + Myristic acid  (cytosol_0)
   Genes: Shewanella_sp._S7_bc7__testmultiplegenomes.RAST.CDS.2563

14. Lysophospholipase L1 (2-acylglycerophosphoethanolamine, n-C16:1) (periplasm), EC 3.1.1.5
   H2O + 1-Acyl-sn-glycero-3-phosphoethanolamine hexadec-9-enoyl ⇌ H+ + Glycerophosphoethanolamine + hexadecenoate  (cytosol_0)
   Genes: Shewanella_sp._S7_bc7__testmultiplegenomes.RAST.CDS.2563

15. Lysophospholipase L2 (2-acylglycerophosphoethanolamine, n-C12:0), EC 3.1.1.5
   H2O + 2-Acyl-sn-glycero-3-phosphoethanolamine dodecanoyl ⇌ H+ + Glycerophosphoethanolamine + ddca  (cytosol_0)
   Genes: Shewanella_sp._S7_bc7__testmultiplegenomes.RAST.CDS.2563

16. Lysophospholipase L2 (2-acylglycerophosphoethanolamine, n-C16:0), EC 3.1.1.5
   H2O + 2-Acyl-sn-glycero-3-phosphoethanolamine (n-C16:0) ⇌ H+ + Palmitate + Glycerophosphoethanolamine  (cytosol_0)
   Genes: Shewanella_sp._S7_bc7__testmultiplegenomes.RAST.CDS.2563

17. Lysophospholipase L1 (2-acylglycerophosphotidate, n-C16:0) (periplasm), EC 3.1.1.5
   H2O + 1-hexadecanoyl-sn-glycerol 3-phosphate ⇌ 2 H+ + Glycerol-3-phosphate + Palmitate  (cytosol_0)
   Genes: Shewanella_sp._S7_bc7__testmultiplegenomes.RAST.CDS.2563

18. glycerol-3-phosphate dehydrogenase (menaquinone-8), EC 1.1.99.5
   Glycerol-3-phosphate + Menaquinone 8 → Glycerone-phosphate + Menaquinol 8  (cytosol_0)
   Genes: Shewanella_sp._S7_bc7__testmultiplegenomes.RAST.CDS.3567

19. Glycerone phosphate phosphohydrolase (alkaline optimum), EC 3.1.3.1, 3.1.3.2
   H2O + Glycerone-phosphate → Phosphate + Glycerone  (cytosol_0)
   Genes: Shewanella_sp._S7_bc7__testmultiplegenomes.RAST.CDS.3396 or Shewanella_sp._S7_bc7__testmultiplegenomes.RAST.CDS.455

20. fumarate reductase, EC 1.3.99.1
   Fumarate + Menaquinol 8 ⇌ Succinate + Menaquinone 8  (cytosol_0)
   Genes: Shewanella_sp._S7_bc7__testmultiplegenomes.RAST.CDS.612 and Shewanella_sp._S7_bc7__testmultiplegenomes.RAST.CDS.613

21. fumarate reductase, EC 1.3.99.1
   Fumarate + 2-Demethylmenaquinol 8 ⇌ Succinate + 2-Demethylmenaquinone 8  (cytosol_0)
   Genes: Shewanella_sp._S7_bc7__testmultiplegenomes.RAST.CDS.612 and Shewanella_sp._S7_bc7__testmultiplegenomes.RAST.CDS.613

22. protoporphyrinogen oxidase (anaerobic), EC 1.3.3.4
   3 Fumarate + ProtoporphyrinogenIX ⇌ 3 Succinate + Protoporphyrin  (cytosol_0)
   Genes: Shewanella_sp._S7_bc7__testmultiplegenomes.RAST.CDS.1654 or Shewanella_sp._S7_bc7__testmultiplegenomes.RAST.CDS.2621 or Shewanella_sp._S7_bc7__testmultiplegenomes.RAST.CDS.2619

23. O-Succinyl-L-homoserine succinate-lyase (adding cysteine), EC 2.5.1.48
   Succinate + H+ + Cystathionine ⇌ L-Cysteine + O-Succinyl-L-homoserine  (cytosol_0)
   Genes: Shewanella_sp._S7_bc7__testmultiplegenomes.RAST.CDS.3167

24. Gly-Cys aminopeptidase, EC 3.4.11.2
   H2O + Gly-Cys ⇌ Glycine + L-Cysteine  (cytosol_0)
   Genes: Shewanella_sp._S7_bc7__testmultiplegenomes.RAST.CDS.4099 or Shewanella_sp._S7_bc7__testmultiplegenomes.RAST.CDS.9 or (Shewanella_sp._S7_bc7__testmultiplegenomes.RAST.CDS.539 or Shewanella_sp._S7_bc7__testmultiplegenomes.RAST.CDS.3586) or (Shewanella_sp._S7_bc7__testmultiplegenomes.RAST.CDS.3549 or Shewanella_sp._S7_bc7__testmultiplegenomes.RAST.CDS.1249 or Shewanella_sp._S7_bc7__testmultiplegenomes.RAST.CDS.3548) or Shewanella_sp._S7_bc7__testmultiplegenomes.RAST.CDS.9 or Shewanella_sp._S7_bc7__testmultiplegenomes.RAST.CDS.3437

25. aminopeptidase, EC 3.4.13.18
   H2O + gly-asp-L ⇌ Glycine + L-Aspartate  (cytosol_0)
   Genes: Shewanella_sp._S7_bc7__testmultiplegenomes.RAST.CDS.4099 or Shewanella_sp._S7_bc7__testmultiplegenomes.RAST.CDS.9 or (Shewanella_sp._S7_bc7__testmultiplegenomes.RAST.CDS.539 or Shewanella_sp._S7_bc7__testmultiplegenomes.RAST.CDS.3586) or (Shewanella_sp._S7_bc7__testmultiplegenomes.RAST.CDS.3548 or Shewanella_sp._S7_bc7__testmultiplegenomes.RAST.CDS.1249 or Shewanella_sp._S7_bc7__testmultiplegenomes.RAST.CDS.3549) or Shewanella_sp._S7_bc7__testmultiplegenomes.RAST.CDS.9 or Shewanella_sp._S7_bc7__testmultiplegenomes.RAST.CDS.3437

26. Gly-Phe aminopeptidase, EC 3.4.11.2
   H2O + Gly-Phe ⇌ Glycine + L-Phenylalanine  (cytosol_0)
   Genes: Shewanella_sp._S7_bc7__testmultiplegenomes.RAST.CDS.4099 or Shewanella_sp._S7_bc7__testmultiplegenomes.RAST.CDS.9 or (Shewanella_sp._S7_bc7__testmultiplegenomes.RAST.CDS.3586 or Shewanella_sp._S7_bc7__testmultiplegenomes.RAST.CDS.539) or (Shewanella_sp._S7_bc7__testmultiplegenomes.RAST.CDS.3548 or Shewanella_sp._S7_bc7__testmultiplegenomes.RAST.CDS.1249 or Shewanella_sp._S7_bc7__testmultiplegenomes.RAST.CDS.3549) or Shewanella_sp._S7_bc7__testmultiplegenomes.RAST.CDS.9 or Shewanella_sp._S7_bc7__testmultiplegenomes.RAST.CDS.3437

27. aminopeptidase, EC 3.4.13.18
   H2O + L-alanylglycine ⇌ Glycine + L-Alanine  (cytosol_0)
   Genes: Shewanella_sp._S7_bc7__testmultiplegenomes.RAST.CDS.4099 or Shewanella_sp._S7_bc7__testmultiplegenomes.RAST.CDS.9 or (Shewanella_sp._S7_bc7__testmultiplegenomes.RAST.CDS.539 or Shewanella_sp._S7_bc7__testmultiplegenomes.RAST.CDS.3586) or (Shewanella_sp._S7_bc7__testmultiplegenomes.RAST.CDS.3549 or Shewanella_sp._S7_bc7__testmultiplegenomes.RAST.CDS.1249 or Shewanella_sp._S7_bc7__testmultiplegenomes.RAST.CDS.3548) or Shewanella_sp._S7_bc7__testmultiplegenomes.RAST.CDS.9 or Shewanella_sp._S7_bc7__testmultiplegenomes.RAST.CDS.3437

28. Gly-Try aminopeptidase, EC 3.4.11.2
   H2O + Gly-Tyr ⇌ Glycine + L-Tyrosine  (cytosol_0)
   Genes: Shewanella_sp._S7_bc7__testmultiplegenomes.RAST.CDS.4099 or Shewanella_sp._S7_bc7__testmultiplegenomes.RAST.CDS.9 or (Shewanella_sp._S7_bc7__testmultiplegenomes.RAST.CDS.539 or Shewanella_sp._S7_bc7__testmultiplegenomes.RAST.CDS.3586) or (Shewanella_sp._S7_bc7__testmultiplegenomes.RAST.CDS.1249 or Shewanella_sp._S7_bc7__testmultiplegenomes.RAST.CDS.3549 or Shewanella_sp._S7_bc7__testmultiplegenomes.RAST.CDS.3548) or Shewanella_sp._S7_bc7__testmultiplegenomes.RAST.CDS.9 or Shewanella_sp._S7_bc7__testmultiplegenomes.RAST.CDS.3437

29. aminopeptidase, EC 3.4.13.18
   H2O + Gly-Gln ⇌ Glycine + L-Glutamine  (cytosol_0)
   Genes: Shewanella_sp._S7_bc7__testmultiplegenomes.RAST.CDS.4099 or Shewanella_sp._S7_bc7__testmultiplegenomes.RAST.CDS.9 or (Shewanella_sp._S7_bc7__testmultiplegenomes.RAST.CDS.539 or Shewanella_sp._S7_bc7__testmultiplegenomes.RAST.CDS.3586) or (Shewanella_sp._S7_bc7__testmultiplegenomes.RAST.CDS.3548 or Shewanella_sp._S7_bc7__testmultiplegenomes.RAST.CDS.1249 or Shewanella_sp._S7_bc7__testmultiplegenomes.RAST.CDS.3549) or Shewanella_sp._S7_bc7__testmultiplegenomes.RAST.CDS.9 or Shewanella_sp._S7_bc7__testmultiplegenomes.RAST.CDS.3437

30. methionyl aminopeptidase
   H2O + gly-glu-L ⇌ L-Glutamate + Glycine  (cytosol_0)
   Genes: Shewanella_sp._S7_bc7__testmultiplegenomes.RAST.CDS.4099 or Shewanella_sp._S7_bc7__testmultiplegenomes.RAST.CDS.9 or (Shewanella_sp._S7_bc7__testmultiplegenomes.RAST.CDS.3586 or Shewanella_sp._S7_bc7__testmultiplegenomes.RAST.CDS.539) or (Shewanella_sp._S7_bc7__testmultiplegenomes.RAST.CDS.3548 or Shewanella_sp._S7_bc7__testmultiplegenomes.RAST.CDS.3549 or Shewanella_sp._S7_bc7__testmultiplegenomes.RAST.CDS.1249) or Shewanella_sp._S7_bc7__testmultiplegenomes.RAST.CDS.9 or Shewanella_sp._S7_bc7__testmultiplegenomes.RAST.CDS.3437

31. 10-Formyltetrahydrofolate:L-glutamate ligase (ADP-forming), EC 6.3.2.12, 6.3.2.17
   ATP + L-Glutamate + 10-Formyltetrahydrofolate → ADP + Phosphate + H+ + 10-Formyl-THF-L-glutamate  (cytosol_0)
   Genes: Shewanella_sp._S7_bc7__testmultiplegenomes.RAST.CDS.894 and Shewanella_sp._S7_bc7__testmultiplegenomes.RAST.CDS.894

32. methionyl aminopeptidase
   H2O + ala-L-glu-L ⇌ L-Glutamate + L-Alanine  (cytosol_0)
   Genes: Shewanella_sp._S7_bc7__testmultiplegenomes.RAST.CDS.4099 or Shewanella_sp._S7_bc7__testmultiplegenomes.RAST.CDS.9 or (Shewanella_sp._S7_bc7__testmultiplegenomes.RAST.CDS.3586 or Shewanella_sp._S7_bc7__testmultiplegenomes.RAST.CDS.539) or (Shewanella_sp._S7_bc7__testmultiplegenomes.RAST.CDS.3548 or Shewanella_sp._S7_bc7__testmultiplegenomes.RAST.CDS.3549 or Shewanella_sp._S7_bc7__testmultiplegenomes.RAST.CDS.1249) or Shewanella_sp._S7_bc7__testmultiplegenomes.RAST.CDS.9 or Shewanella_sp._S7_bc7__testmultiplegenomes.RAST.CDS.3437

33. gamma glutamyltranspeptidase family protein, EC 2.3.2.2
   L-Glutamate + H+ + L-3-Cyanoalanine → H2O + CO2 + gamma-Glutamyl-3-aminopropiononitrile  (cytosol_0)
   Genes: Shewanella_sp._S7_bc7__testmultiplegenomes.RAST.CDS.1803 or Shewanella_sp._S7_bc7__testmultiplegenomes.RAST.CDS.790

34. GramNegativeBiomass auto biomass
   0.00280616 Menaquinone 8 + 0.00280616 fe3 + 0.00280616 NADP + 0.154519 L-Phenylalanine + 0.0792636 L-Histidine + 0.127801 L-Methionine + 0.219088 L-Glutamine + 0.0311453 Stearoylcardiolipin (B. subtilis) + 0.0250106 core oligosaccharide lipid A + 0.00280616 CoA + 0.179456 L-Serine + 0.00280616 Ca2+ + 0.352233 L-Valine + 0.00280616 TPP + 0.0472019 L-Tryptophan + 0.00280616 Cl- + 0.0175275 dATP + 0.0908319 UTP + 0.00280616 Pyridoxal phosphate + 0.0311453 phosphatidylethanolamine dioctadecanoyl + 0.0841036 CTP + 0.211073 L-Threonine + 0.00280616 K+ + 0.00280616 S-Adenosyl-L-methionine + 0.0250106 Bactoprenyl diphosphate + 0.00280616 Heme + 0.00280616 Spermidine + 0.200831 L-Aspartate + 0.0761465 L-Cysteine + 0.00280616 Mn2+ + 0.200831 L-Asparagine + 0.0250106 Peptidoglycan polymer (n subunits) + 40.1102 ATP + 0.00280616 Zn2+ + 0.00280616 2-Demethylmenaquinone 8 + 0.246697 L-Arginine + 0.0175275 TTP + 0.00280616 Putrescine + 0.0145154 dGTP + 0.00280616 Calomide + 0.00280616 Sulfate + 0.00280616 Mg + 0.219088 L-Glutamate + DNA replication + 0.120677 L-Tyrosine + 0.00280616 NAD + 0.00280616 Riboflavin + 0.50987 Glycine + 0.00280616 ACP + Protein biosynthesis + 35.5403 H2O + 0.285438 L-Lysine + 0.00280616 Tetrahydrofolate + 0.00280616 Ubiquinone-8 + 0.0145154 dCTP + 0.00280616 UDP-N-acetylglucosamine + 0.0311453 Phosphatidylglycerol dioctadecanoyl + 0.00280616 10-Formyltetrahydrofolate + 0.427934 L-Alanine + 0.00280616 Co2+ + 0.00280616 FMN + 0.184355 L-Proline + 0.135407 GTP + 0.375389 L-Leucine + 0.241799 L-Isoleucine + 0.00280616 Siroheme + 0.00280616 Fe2+ + 0.00280616 5-Methyltetrahydrofolate + RNA transcription + 0.00280616 BIOT + 0.00280616 Cu2+ + 0.00280616 GSH + 0.00280616 FAD → 0.00280616 Cobinamide + 0.484604 PPi + 40 H+ + 0.00280616 apo-ACP + 0.00280616 Dimethylbenzimidazole + Biomass + 0.0250106 Peptidoglycan polymer (n-1 subunits) + 39.9972 Phosphate + 40 ADP  (cytosol_0)

35. Peptidoglycan subunit synthesis
   Undecaprenyl-diphospho-N-acetylmuramoyl--N-acetylglucosamine-L-ala-D-glu-meso-2-6-diaminopimeloyl-D-ala-D-ala + Peptidoglycan polymer (n-1 subunits) ⇌ Bactoprenyl diphosphate + Peptidoglycan polymer (n subunits)  (cytosol_0)
   Genes: Shewanella_sp._S7_bc7__testmultiplegenomes.RAST.CDS.2265 or Shewanella_sp._S7_bc7__testmultiplegenomes.RAST.CDS.1856

36. methionyl aminopeptidase
   H2O + ala-L-Thr-L ⇌ L-Alanine + L-Threonine  (cytosol_0)
   Genes: Shewanella_sp._S7_bc7__testmultiplegenomes.RAST.CDS.4099 or Shewanella_sp._S7_bc7__testmultiplegenomes.RAST.CDS.9 or (Shewanella_sp._S7_bc7__testmultiplegenomes.RAST.CDS.539 or Shewanella_sp._S7_bc7__testmultiplegenomes.RAST.CDS.3586) or (Shewanella_sp._S7_bc7__testmultiplegenomes.RAST.CDS.1249 or Shewanella_sp._S7_bc7__testmultiplegenomes.RAST.CDS.3549 or Shewanella_sp._S7_bc7__testmultiplegenomes.RAST.CDS.3548) or Shewanella_sp._S7_bc7__testmultiplegenomes.RAST.CDS.9 or Shewanella_sp._S7_bc7__testmultiplegenomes.RAST.CDS.3437

37. aminopeptidase, EC 3.4.13.18
   H2O + Ala-Gln ⇌ L-Alanine + L-Glutamine  (cytosol_0)
   Genes: Shewanella_sp._S7_bc7__testmultiplegenomes.RAST.CDS.4099 or Shewanella_sp._S7_bc7__testmultiplegenomes.RAST.CDS.9 or (Shewanella_sp._S7_bc7__testmultiplegenomes.RAST.CDS.539 or Shewanella_sp._S7_bc7__testmultiplegenomes.RAST.CDS.3586) or (Shewanella_sp._S7_bc7__testmultiplegenomes.RAST.CDS.1249 or Shewanella_sp._S7_bc7__testmultiplegenomes.RAST.CDS.3549 or Shewanella_sp._S7_bc7__testmultiplegenomes.RAST.CDS.3548) or Shewanella_sp._S7_bc7__testmultiplegenomes.RAST.CDS.9 or Shewanella_sp._S7_bc7__testmultiplegenomes.RAST.CDS.3437

38. aminopeptidase, EC 3.4.13.18
   H2O + ala-L-asp-L ⇌ L-Alanine + L-Aspartate  (cytosol_0)
   Genes: Shewanella_sp._S7_bc7__testmultiplegenomes.RAST.CDS.4099 or Shewanella_sp._S7_bc7__testmultiplegenomes.RAST.CDS.9 or (Shewanella_sp._S7_bc7__testmultiplegenomes.RAST.CDS.3586 or Shewanella_sp._S7_bc7__testmultiplegenomes.RAST.CDS.539) or (Shewanella_sp._S7_bc7__testmultiplegenomes.RAST.CDS.3549 or Shewanella_sp._S7_bc7__testmultiplegenomes.RAST.CDS.1249 or Shewanella_sp._S7_bc7__testmultiplegenomes.RAST.CDS.3548) or Shewanella_sp._S7_bc7__testmultiplegenomes.RAST.CDS.9 or Shewanella_sp._S7_bc7__testmultiplegenomes.RAST.CDS.3437

39. aminopeptidase, EC 3.4.13.18
   H2O + Ala-His ⇌ L-Alanine + L-Histidine  (cytosol_0)
   Genes: Shewanella_sp._S7_bc7__testmultiplegenomes.RAST.CDS.4099 or Shewanella_sp._S7_bc7__testmultiplegenomes.RAST.CDS.9 or (Shewanella_sp._S7_bc7__testmultiplegenomes.RAST.CDS.539 or Shewanella_sp._S7_bc7__testmultiplegenomes.RAST.CDS.3586) or (Shewanella_sp._S7_bc7__testmultiplegenomes.RAST.CDS.3548 or Shewanella_sp._S7_bc7__testmultiplegenomes.RAST.CDS.3549 or Shewanella_sp._S7_bc7__testmultiplegenomes.RAST.CDS.1249) or Shewanella_sp._S7_bc7__testmultiplegenomes.RAST.CDS.9 or Shewanella_sp._S7_bc7__testmultiplegenomes.RAST.CDS.3437

40. methionyl aminopeptidase
   H2O + H+ + met-L-ala-L ⇌ L-Alanine + L-Methionine  (cytosol_0)
   Genes: Shewanella_sp._S7_bc7__testmultiplegenomes.RAST.CDS.4099 or Shewanella_sp._S7_bc7__testmultiplegenomes.RAST.CDS.9 or (Shewanella_sp._S7_bc7__testmultiplegenomes.RAST.CDS.3586 or Shewanella_sp._S7_bc7__testmultiplegenomes.RAST.CDS.539) or (Shewanella_sp._S7_bc7__testmultiplegenomes.RAST.CDS.3549 or Shewanella_sp._S7_bc7__testmultiplegenomes.RAST.CDS.1249 or Shewanella_sp._S7_bc7__testmultiplegenomes.RAST.CDS.3548) or Shewanella_sp._S7_bc7__testmultiplegenomes.RAST.CDS.9 or Shewanella_sp._S7_bc7__testmultiplegenomes.RAST.CDS.3437

41. L methionine thioredoxin disulfide S oxidoreductase L methionine R S oxide forming, EC 1.8.4.14
   H2O + L-Methionine + trdox ⇌ trdrd + L-Methionine (R)-S-oxide  (cytosol_0)
   Genes: Shewanella_sp._S7_bc7__testmultiplegenomes.RAST.CDS.542

42. O3 acetyl L serine thiosulfate 2 amino 2 carboxyethyltransferase reducing L cysteine forming, EC 2.5.1.47, 2.5.1.49
   H2S2O3 + O-Acetyl-L-serine + trdrd → Acetate + H+ + Sulfite + L-Cysteine + trdox  (cytosol_0)
   Genes: Shewanella_sp._S7_bc7__testmultiplegenomes.RAST.CDS.819

43. phosphoadenylyl-sulfate reductase (glutaredoxin), EC 1.8.4.8
   3-phosphoadenylylsulfate + glutaredoxin (reduced) ⇌ Adenosine 3-5-bisphosphate + H+ + Sulfite + glutaredoxin (oxidized)  (cytosol_0)
   Genes: Shewanella_sp._S7_bc7__testmultiplegenomes.RAST.CDS.4393

44. Adenosine 3 5 bisphosphate 3 phosphohydrolase, EC 3.1.3.7
   H2O + Adenosine 3-5-bisphosphate → Phosphate + AMP  (cytosol_0)
   Genes: Shewanella_sp._S7_bc7__testmultiplegenomes.RAST.CDS.2780 or Shewanella_sp._S7_bc7__testmultiplegenomes.RAST.CDS.4124

45. ribonucleoside-diphosphate reductase (ADP) (glutaredoxin)
   ADP + glutaredoxin (reduced) ⇌ H2O + dADP + glutaredoxin (oxidized)  (cytosol_0)
   Genes: Shewanella_sp._S7_bc7__testmultiplegenomes.RAST.CDS.4393

46. guanylate kinase (GMP:dATP)
   H+ + dATP + GMP ⇌ GDP + dADP  (cytosol_0)
   Genes: Shewanella_sp._S7_bc7__testmultiplegenomes.RAST.CDS.2977

47. ribonucleoside-diphosphate reductase (CDP) (glutaredoxin)
   CDP + glutaredoxin (reduced) ⇌ H2O + dCDP + glutaredoxin (oxidized)  (cytosol_0)
   Genes: Shewanella_sp._S7_bc7__testmultiplegenomes.RAST.CDS.4393

48. ribonucleoside-diphosphate reductase (UDP) (glutaredoxin)
   UDP + glutaredoxin (reduced) ⇌ H2O + dUDP + glutaredoxin (oxidized)  (cytosol_0)
   Genes: Shewanella_sp._S7_bc7__testmultiplegenomes.RAST.CDS.4393

49. peptide-methionine:thioredoxin-disulfide S-oxidoreductase, EC 1.8.4.12
   H2O + trdox + Peptide-L-methionine ⇌ trdrd + Peptide-L-methionine (R)-S-oxide  (cytosol_0)
   Genes: Shewanella_sp._S7_bc7__testmultiplegenomes.RAST.CDS.4504

50. AMP sulfite thioredoxin disulfide oxidoreductaseadenosine 5 phosphosulfate forming, EC 1.8.4.10
   APS + trdrd → AMP + H+ + Sulfite + trdox  (cytosol_0)
   Genes: Shewanella_sp._S7_bc7__testmultiplegenomes.RAST.CDS.1667

51. hydrogen peroxide reductase (thioredoxin), EC 1.11.1.-
   H2O2 + trdrd → 2 H2O + trdox  (cytosol_0)
   Genes: Shewanella_sp._S7_bc7__testmultiplegenomes.RAST.CDS.710

52. aminopeptidase, EC 3.4.13.18
   H2O + Gly-Met ⇌ Glycine + L-Methionine  (cytosol_0)
   Genes: Shewanella_sp._S7_bc7__testmultiplegenomes.RAST.CDS.4099 or Shewanella_sp._S7_bc7__testmultiplegenomes.RAST.CDS.9 or (Shewanella_sp._S7_bc7__testmultiplegenomes.RAST.CDS.3586 or Shewanella_sp._S7_bc7__testmultiplegenomes.RAST.CDS.539) or (Shewanella_sp._S7_bc7__testmultiplegenomes.RAST.CDS.3549 or Shewanella_sp._S7_bc7__testmultiplegenomes.RAST.CDS.1249 or Shewanella_sp._S7_bc7__testmultiplegenomes.RAST.CDS.3548) or Shewanella_sp._S7_bc7__testmultiplegenomes.RAST.CDS.9 or Shewanella_sp._S7_bc7__testmultiplegenomes.RAST.CDS.3437

53. Gly-Leu aminopeptidase, EC 3.4.11.2
   H2O + Gly-Leu ⇌ Glycine + L-Leucine  (cytosol_0)
   Genes: Shewanella_sp._S7_bc7__testmultiplegenomes.RAST.CDS.4099 or Shewanella_sp._S7_bc7__testmultiplegenomes.RAST.CDS.9 or (Shewanella_sp._S7_bc7__testmultiplegenomes.RAST.CDS.539 or Shewanella_sp._S7_bc7__testmultiplegenomes.RAST.CDS.3586) or (Shewanella_sp._S7_bc7__testmultiplegenomes.RAST.CDS.3549 or Shewanella_sp._S7_bc7__testmultiplegenomes.RAST.CDS.1249 or Shewanella_sp._S7_bc7__testmultiplegenomes.RAST.CDS.3548) or Shewanella_sp._S7_bc7__testmultiplegenomes.RAST.CDS.9 or Shewanella_sp._S7_bc7__testmultiplegenomes.RAST.CDS.3437

54. methionyl aminopeptidase
   H2O + gly-asn-L ⇌ Glycine + L-Asparagine  (cytosol_0)
   Genes: Shewanella_sp._S7_bc7__testmultiplegenomes.RAST.CDS.4099 or Shewanella_sp._S7_bc7__testmultiplegenomes.RAST.CDS.9 or (Shewanella_sp._S7_bc7__testmultiplegenomes.RAST.CDS.539 or Shewanella_sp._S7_bc7__testmultiplegenomes.RAST.CDS.3586) or (Shewanella_sp._S7_bc7__testmultiplegenomes.RAST.CDS.3548 or Shewanella_sp._S7_bc7__testmultiplegenomes.RAST.CDS.3549 or Shewanella_sp._S7_bc7__testmultiplegenomes.RAST.CDS.1249) or Shewanella_sp._S7_bc7__testmultiplegenomes.RAST.CDS.9 or Shewanella_sp._S7_bc7__testmultiplegenomes.RAST.CDS.3437

55. L phenylalanine tetrahydrobiopterin oxygen oxidoreductase4 hydroxylating, EC 1.14.16.1
   O2 + L-Phenylalanine + Tetrahydrobiopterin → L-Tyrosine + 4a-Hydroxytetrahydrobiopterin  (cytosol_0)
   Genes: Shewanella_sp._S7_bc7__testmultiplegenomes.RAST.CDS.4136 or Shewanella_sp._S7_bc7__testmultiplegenomes.RAST.CDS.4135

56. 4a-hydroxytetrahydrobiopterin hydro-lyase, EC 4.2.1.96
   4a-Hydroxytetrahydrobiopterin ⇌ H2O + Dihydrobiopterin  (cytosol_0)
   Genes: Shewanella_sp._S7_bc7__testmultiplegenomes.RAST.CDS.4137

57. quinone reductase, EC 1.6.5.2, 1.6.5.3
   NADH + H+ + 2-Demethylmenaquinone 8 → NAD + 2-Demethylmenaquinol 8  (cytosol_0)
   Genes: Shewanella_sp._S7_bc7__testmultiplegenomes.RAST.CDS.3782

58. NADH dehydrogenase (menaquinone-8 & 0 protons), EC 1.6.5.3
   NADH + H+ + Menaquinone 8 → NAD + Menaquinol 8  (cytosol_0)
   Genes: Shewanella_sp._S7_bc7__testmultiplegenomes.RAST.CDS.3782

59. dihydroorotic acid (menaquinone-8), EC 1.3.3.1
   S-Dihydroorotate + Menaquinone 8 → Orotate + Menaquinol 8  (cytosol_0)
   Genes: Shewanella_sp._S7_bc7__testmultiplegenomes.RAST.CDS.532

60. isopentadecanoyl-CDPdiacylglycerol:sn-glycerol-3-phosphate 3-phosphatidyltransferase, EC 2.7.8.5
   Glycerol-3-phosphate + CDP-1,2-diisopentadecanoylglycerol ⇌ CMP + Diisopentadecanoylphosphatidylglycerophosphate  (cytosol_0)
   Genes: Shewanella_sp._S7_bc7__testmultiplegenomes.RAST.CDS.718

61. isopentadecanoyl-Phosphatidylglycerophosphate phosphohydrolase, EC 3.1.3.27
   H2O + Diisopentadecanoylphosphatidylglycerophosphate → Phosphate + H+ + Diisopentadecanoylphosphatidylglycerol  (cytosol_0)
   Genes: Shewanella_sp._S7_bc7__testmultiplegenomes.RAST.CDS.1286 or Shewanella_sp._S7_bc7__testmultiplegenomes.RAST.CDS.2152

62. anteisopentadecanoyl-glycerol-3-phosphate O-acyltransferase, EC 2.3.1.15
   Glycerol-3-phosphate + fa4coa → CoA + 1-anteisopentadecanoyl-sn-glycerol 3-phosphate  (cytosol_0)
   Genes: Shewanella_sp._S7_bc7__testmultiplegenomes.RAST.CDS.2365

63. isoheptadecanoyl-glycerol-3-phosphate O-acyltransferase, EC 2.3.1.15
   Glycerol-3-phosphate + fa11coa → CoA + 1-isoheptadecanoyl-sn-glycerol 3-phosphate  (cytosol_0)
   Genes: Shewanella_sp._S7_bc7__testmultiplegenomes.RAST.CDS.2365

64. Lysophospholipase L2 (2-acylglycerophosphotidate, n-C12:0), EC 3.1.1.5
   H2O + 2-dodecanoyl-sn-glycerol 3-phosphate ⇌ 2 H+ + Glycerol-3-phosphate + ddca  (cytosol_0)
   Genes: Shewanella_sp._S7_bc7__testmultiplegenomes.RAST.CDS.2563

65. Lysophospholipase L1 (2-acylglycerophosphotidate, n-C12:0) (periplasm), EC 3.1.1.5
   H2O + 1-dodecanoyl-sn-glycerol 3-phosphate ⇌ H+ + Glycerol-3-phosphate + ddca  (cytosol_0)
   Genes: Shewanella_sp._S7_bc7__testmultiplegenomes.RAST.CDS.2563

66. Lysophospholipase L2 (2-acylglycerophosphotidate, n-C18:1), EC 3.1.1.5
   H2O + 2-octadec-11-enoyl-sn-glycerol 3-phosphate ⇌ 2 H+ + Glycerol-3-phosphate + octadecenoate  (cytosol_0)
   Genes: Shewanella_sp._S7_bc7__testmultiplegenomes.RAST.CDS.2563

67. Lysophospholipase L1 (2-acylglycerophosphotidate, n-C18:1) (periplasm), EC 3.1.1.5
   H2O + 1-octadec-11-enoyl-sn-glycerol 3-phosphate ⇌ 2 H+ + Glycerol-3-phosphate + octadecenoate  (cytosol_0)
   Genes: Shewanella_sp._S7_bc7__testmultiplegenomes.RAST.CDS.2563

68. anteisopentadecanoyl-CDPdiacylglycerol:sn-glycerol-3-phosphate 3-phosphatidyltransferase, EC 2.7.8.5
   Glycerol-3-phosphate + CDP-1,2-dianteisopentadecanoylglycerol ⇌ CMP + Dianteisopentadecanoylphosphatidylglycerophosphate  (cytosol_0)
   Genes: Shewanella_sp._S7_bc7__testmultiplegenomes.RAST.CDS.718

69. anteisopentadecanoyl-Phosphatidylglycerophosphate phosphohydrolase, EC 3.1.3.27
   H2O + Dianteisopentadecanoylphosphatidylglycerophosphate → Phosphate + H+ + Dianteisopentadecanoylphosphatidylglycerol  (cytosol_0)
   Genes: Shewanella_sp._S7_bc7__testmultiplegenomes.RAST.CDS.1286 or Shewanella_sp._S7_bc7__testmultiplegenomes.RAST.CDS.2152

70. glycerol-3-phosphate acyltransferase (C18:0), EC 2.3.1.15
   H+ + Glycerol-3-phosphate + Octadecanoyl-ACP → ACP + 1-octadecanoyl-sn-glycerol 3-phosphate  (cytosol_0)
   Genes: Shewanella_sp._S7_bc7__testmultiplegenomes.RAST.CDS.2365

71. stearyl-ACP:[acyl-carrier-protein] transferase, EC 2.3.1.3
   CoA + H+ + Octodecanoyl-ACP ⇌ strcoa + ACP  (cytosol_0)
   Genes: Shewanella_sp._S7_bc7__testmultiplegenomes.RAST.CDS.4358

72. acyl-[acyl-carrier-protein] synthetase  (n-C16:1), EC 6.2.1.20
   ATP + ACP + hexadecenoate → PPi + AMP + 2 H+ + Hexadecenoyl-ACP  (cytosol_0)
   Genes: Shewanella_sp._S7_bc7__testmultiplegenomes.RAST.CDS.2783 or (Shewanella_sp._S7_bc7__testmultiplegenomes.RAST.CDS.4360 or Shewanella_sp._S7_bc7__testmultiplegenomes.RAST.CDS.2963 or Shewanella_sp._S7_bc7__testmultiplegenomes.RAST.CDS.2962)

73. glycerol-3-phosphate acyltransferase (C16:1), EC 2.3.1.15
   2 H+ + Glycerol-3-phosphate + Hexadecenoyl-ACP → ACP + 1-hexadec-9-enoyl-sn-glycerol 3-phosphate  (cytosol_0)
   Genes: Shewanella_sp._S7_bc7__testmultiplegenomes.RAST.CDS.2365

74. palmitate acyl carrier protein ligase, EC 6.2.1.20
   ATP + Palmitate + ACP → PPi + AMP + 2 H+ + Palmitoyl-ACP  (cytosol_0)
   Genes: Shewanella_sp._S7_bc7__testmultiplegenomes.RAST.CDS.2783

75. glycerol-3-phosphate acyltransferase (C16:0), EC 2.3.1.15
   2 H+ + Glycerol-3-phosphate + Palmitoyl-ACP → ACP + 1-hexadecanoyl-sn-glycerol 3-phosphate  (cytosol_0)
   Genes: Shewanella_sp._S7_bc7__testmultiplegenomes.RAST.CDS.2365 or (Shewanella_sp._S7_bc7__testmultiplegenomes.RAST.CDS.2962 or Shewanella_sp._S7_bc7__testmultiplegenomes.RAST.CDS.2963 or Shewanella_sp._S7_bc7__testmultiplegenomes.RAST.CDS.4360)

76. acyl-[acyl-carrier-protein] synthetase  (n-C8:0), EC 6.2.1.20, 6.2.1.47
   ATP + octanoate + ACP → PPi + AMP + H+ + Octanoyl-ACP  (cytosol_0)
   Genes: Shewanella_sp._S7_bc7__testmultiplegenomes.RAST.CDS.2783

77. laurate acyl carrier protein ligase, EC 6.2.1.20
   ATP + ddca + ACP → PPi + AMP + H+ + Dodecanoyl-ACP  (cytosol_0)
   Genes: (Shewanella_sp._S7_bc7__testmultiplegenomes.RAST.CDS.2963 or Shewanella_sp._S7_bc7__testmultiplegenomes.RAST.CDS.2962 or Shewanella_sp._S7_bc7__testmultiplegenomes.RAST.CDS.4360) or Shewanella_sp._S7_bc7__testmultiplegenomes.RAST.CDS.2783

78. glycerol-3-phosphate acyltransferase (C12:0), EC 2.3.1.15
   Glycerol-3-phosphate + Dodecanoyl-ACP → ACP + 1-dodecanoyl-sn-glycerol 3-phosphate  (cytosol_0)
   Genes: Shewanella_sp._S7_bc7__testmultiplegenomes.RAST.CDS.2365 or (Shewanella_sp._S7_bc7__testmultiplegenomes.RAST.CDS.4360 or Shewanella_sp._S7_bc7__testmultiplegenomes.RAST.CDS.2962 or Shewanella_sp._S7_bc7__testmultiplegenomes.RAST.CDS.2963)

79. acyl-[acyl-carrier-protein] synthetase  (n-C14:1), EC 6.2.1.20
   ATP + ACP + tetradecenoate → PPi + AMP + 2 H+ + Tetradecenoyl-ACP  (cytosol_0)
   Genes: Shewanella_sp._S7_bc7__testmultiplegenomes.RAST.CDS.4360 or Shewanella_sp._S7_bc7__testmultiplegenomes.RAST.CDS.2963 or Shewanella_sp._S7_bc7__testmultiplegenomes.RAST.CDS.2962

80. glycerol-3-phosphate acyltransferase (C14:1), EC 2.3.1.15
   2 H+ + Glycerol-3-phosphate + Tetradecenoyl-ACP → ACP + 1-tetradec-7-enoyl-sn-glycerol 3-phosphate  (cytosol_0)
   Genes: Shewanella_sp._S7_bc7__testmultiplegenomes.RAST.CDS.2365 or (Shewanella_sp._S7_bc7__testmultiplegenomes.RAST.CDS.4360 or Shewanella_sp._S7_bc7__testmultiplegenomes.RAST.CDS.2962 or Shewanella_sp._S7_bc7__testmultiplegenomes.RAST.CDS.2963)

81. Lysophospholipase L1 (2-acylglycerophosphotidate, n-C14:1) (periplasm), EC 3.1.1.5
   H2O + 1-tetradec-7-enoyl-sn-glycerol 3-phosphate → 2 H+ + Glycerol-3-phosphate + tetradecenoate  (cytosol_0)
   Genes: Shewanella_sp._S7_bc7__testmultiplegenomes.RAST.CDS.2563

82. Phosphatidylglycerol synthase (n-C16:0), EC 2.7.8.5
   Glycerol-3-phosphate + CDP-1,2-dihexadecanoylglycerol ⇌ CMP + Phosphatidylglycerophosphate dihexadecanoyl  (cytosol_0)
   Genes: Shewanella_sp._S7_bc7__testmultiplegenomes.RAST.CDS.718

83. phosphatidylglycerol phosphate phosphatase (n-C16:0), EC 3.1.3.27
   H2O + Phosphatidylglycerophosphate dihexadecanoyl → Phosphate + H+ + Phosphatidylglycerol dihexadecanoyl  (cytosol_0)
   Genes: Shewanella_sp._S7_bc7__testmultiplegenomes.RAST.CDS.1286 or Shewanella_sp._S7_bc7__testmultiplegenomes.RAST.CDS.2152

84. apolipoprotein N-acyltransferase (phosphatidylglycerol, periplasm)
   applipoprotein + Phosphatidylglycerol dihexadecanoyl ⇌ H+ + Lipoprotein + 2-Acyl-sn-glycero-3-phosphoglycerol hexadecanoyl  (cytosol_0)
   Genes: Shewanella_sp._S7_bc7__testmultiplegenomes.RAST.CDS.1441

85. apolipoprotein N-acyltransferase (phosphatidylethanolamine, periplasm)
   applipoprotein + phosphatidylethanolamine dihexadecanoyl ⇌ H+ + Lipoprotein + 2-Acyl-sn-glycero-3-phosphoethanolamine (n-C16:0)  (cytosol_0)
   Genes: Shewanella_sp._S7_bc7__testmultiplegenomes.RAST.CDS.1441

86. 2-acyl-glycerophospho-ethanolamine acyltransferase (n-C16:0), EC 2.3.1.40
   ATP + Palmitate + 2-Acyl-sn-glycero-3-phosphoethanolamine (n-C16:0) → PPi + AMP + H+ + phosphatidylethanolamine dihexadecanoyl  (cytosol_0)
   Genes: Shewanella_sp._S7_bc7__testmultiplegenomes.RAST.CDS.2783

87. 2-acyl-glycerophospho-glycerol acyltransferase (n-C16:0), EC 2.3.1.40
   ATP + Palmitate + 2-Acyl-sn-glycero-3-phosphoglycerol hexadecanoyl → PPi + AMP + H+ + Phosphatidylglycerol dihexadecanoyl  (cytosol_0)
   Genes: Shewanella_sp._S7_bc7__testmultiplegenomes.RAST.CDS.2783

88. Lysophospholipase L2 (2-acylglycerophosphoglycerol, n-C16:0), EC 3.1.1.5
   H2O + 2-Acyl-sn-glycero-3-phosphoglycerol hexadecanoyl ⇌ H+ + Palmitate + Glycerophosphoglycerol  (cytosol_0)
   Genes: Shewanella_sp._S7_bc7__testmultiplegenomes.RAST.CDS.2563

89. Lysophospholipase L2 (2-acylglycerophosphotidate, n-C16:0), EC 3.1.1.5
   H2O + 2-hexadecanoyl-sn-glycerol 3-phosphate ⇌ 2 H+ + Glycerol-3-phosphate + Palmitate  (cytosol_0)
   Genes: Shewanella_sp._S7_bc7__testmultiplegenomes.RAST.CDS.2563

90. Phosphatidylglycerol synthase (n-C18:1), EC 2.7.8.5
   Glycerol-3-phosphate + CDP-1,2-dioctadec-11-enoylglycerol ⇌ CMP + Phosphatidylglycerophosphate dioctadec-11-enoyl  (cytosol_0)
   Genes: Shewanella_sp._S7_bc7__testmultiplegenomes.RAST.CDS.718